A KEGG organism pathway
Organism: Chryseobacterium cucumeris (Prokaryotes > Bacteria > Bacteroidota > Chryseobacterium)
Projected from a reference pathway through KEGG orthologs, so not all of it need apply to this organism.
Only part of this genome's gene assignments is listed here.

## Reaction sequence 1 (genes listed for only part of it)
1) alpha-D-Glucose => alpha-D-Glucose 6-phosphate. ATP + alpha-D-Glucose <=> ADP + alpha-D-Glucose 6-phosphate (R01786, EC 2.7.1.2). Catalysed by glucokinase: JNG87_16140; glucokinase: JNG87_05675.
2) alpha-D-Glucose 6-phosphate <=> D-Fructose 6-phosphate (R13199, EC 5.3.1.9). Catalysed by glucose-6-phosphate isomerase: pgi (JNG87_17685).
3) D-Fructose 6-phosphate => D-Fructose 1,6-bisphosphate. ATP + D-Fructose 6-phosphate <=> ADP + D-Fructose 1,6-bisphosphate (R00756, EC 2.7.1.11). Catalysed by 6-phosphofructokinase 1: pfkA (JNG87_01545).
4) D-Fructose 1,6-bisphosphate <=> Glycerone phosphate + D-Glyceraldehyde 3-phosphate (R01068, EC 4.1.2.13). Catalysed by fructose-bisphosphate aldolase, class II: fbaA (JNG87_04835).
5) Glycerone phosphate <=> D-Glyceraldehyde 3-phosphate. D-Glyceraldehyde 3-phosphate <=> Glycerone phosphate (R01015, EC 5.3.1.1). Catalysed by triosephosphate isomerase (TIM): JNG87_16000.
6) D-Glyceraldehyde 3-phosphate <=> 3-Phospho-D-glyceroyl phosphate. D-Glyceraldehyde 3-phosphate + Orthophosphate + NAD+ <=> 3-Phospho-D-glyceroyl phosphate + NADH + H+ (R01061, EC 1.2.1.12). Catalysed by glyceraldehyde 3-phosphate dehydrogenase (phosphorylating): gap (JNG87_01550).
7) 3-Phospho-D-glyceroyl phosphate <=> 3-Phospho-D-glycerate. Reaction R01512.
8) 3-Phospho-D-glycerate <=> 2-Phospho-D-glycerate. Reaction R01518.
9) 2-Phospho-D-glycerate <=> Phosphoenolpyruvate. 2-Phospho-D-glycerate <=> Phosphoenolpyruvate + H2O (R00658, EC 4.2.1.11). Catalysed by enolase 1/2/3: eno (JNG87_20870).
10) Phosphoenolpyruvate => Pyruvate. ATP + Pyruvate <=> ADP + Phosphoenolpyruvate (R00200, EC 2.7.1.40). Catalysed by pyruvate kinase: pyk (JNG87_02330).

## Reaction sequence 2 (genes listed for only part of it)
1) 2-Oxoglutarate + Enzyme N6-(lipoyl)lysine => [Dihydrolipoyllysine-residue succinyltransferase] S-succinyldihydrolipoyllysine. Reaction R00621 then R03316 or R01700.
2) [Dihydrolipoyllysine-residue succinyltransferase] S-succinyldihydrolipoyllysine => Succinyl-CoA + Enzyme N6-(dihydrolipoyl)lysine. Succinyl-CoA + Enzyme N6-(dihydrolipoyl)lysine <=> CoA + [Dihydrolipoyllysine-residue succinyltransferase] S-succinyldihydrolipoyllysine (R02570, EC 2.3.1.61). Catalysed by 2-oxoglutarate dehydrogenase E2 component (dihydrolipoamide succinyltransferase): odhB (JNG87_20410).
3) Enzyme N6-(dihydrolipoyl)lysine => Enzyme N6-(lipoyl)lysine. Enzyme N6-(dihydrolipoyl)lysine + NAD+ <=> Enzyme N6-(lipoyl)lysine + NADH + H+ (R07618, EC 1.8.1.4). Catalysed by dihydrolipoyl dehydrogenase: lpdA (JNG87_10265), lpdA (JNG87_12995), lpdA (JNG87_15155).
4) Succinyl-CoA <=> Succinate. ATP + Succinate + CoA <=> ADP + Orthophosphate + Succinyl-CoA (R00405, EC 6.2.1.5). Catalysed by succinyl-CoA synthetase alpha subunit: sucD (JNG87_00115); succinyl-CoA synthetase beta subunit: sucC (JNG87_01500).
5) Succinate <=> Fumarate. Quinone + Succinate <=> Hydroquinone + Fumarate (R02164, EC 1.3.5.1). Catalysed by succinate dehydrogenase flavoprotein subunit: JNG87_02405; succinate dehydrogenase cytochrome b subunit: JNG87_13265.
6) Fumarate <=> (S)-Malate. (S)-Malate <=> Fumarate + H2O (R01082, EC 4.2.1.2). Catalysed by fumarate hydratase, class I: JNG87_17835; fumarate hydratase, class II: fumC (JNG87_17840).
7) (S)-Malate => Oxaloacetate. (S)-Malate + Quinone <=> Oxaloacetate + Hydroquinone (R00361, EC 1.1.5.4). Catalysed by malate dehydrogenase (quinone): mqo (JNG87_08945).

## Reaction sequence 3
1) Glycine + Lipoylprotein <=> [Protein]-S8-aminomethyldihydrolipoyllysine + CO2 (R03425, EC 1.4.4.2). Catalysed by glycine cleavage system P protein (glycine dehydrogenase): gcvP (JNG87_11700).
2) [Protein]-S8-aminomethyldihydrolipoyllysine + Tetrahydrofolate <=> Dihydrolipoylprotein + 5,10-Methylenetetrahydrofolate + Ammonia (R04125, EC 2.1.2.10). Catalysed by glycine cleavage system T protein (aminomethyltransferase): gcvT (JNG87_10550).
3) Dihydrolipoylprotein => Lipoylprotein. Dihydrolipoylprotein + NAD+ <=> Lipoylprotein + NADH + H+ (R03815, EC 1.8.1.4). Catalysed by dihydrolipoyl dehydrogenase: lpdA.
4) From the substrate of step 2: Glycine + Tetrahydrofolate => Ammonia + 5,10-Methylenetetrahydrofolate. Glycine + Tetrahydrofolate + NAD+ <=> 5,10-Methylenetetrahydrofolate + Ammonia + CO2 + NADH + H+ (R01221, EC 1.4.1.27). Catalysed by glycine cleavage system P protein (glycine dehydrogenase): gcvP; dihydrolipoyl dehydrogenase: lpdA; glycine cleavage system T protein (aminomethyltransferase): gcvT; glycine cleavage system H protein: gcvH (JNG87_19575).

## Reaction sequence 4 (genes listed for only part of it)
1) CO2 + D-Ribulose 1,5-bisphosphate => 3-Phospho-D-glycerate. Reaction R00024.
2) 3-Phospho-D-glycerate <=> 3-Phospho-D-glyceroyl phosphate. Reaction R01512.
3) 3-Phospho-D-glyceroyl phosphate <=> D-Glyceraldehyde 3-phosphate. Reaction R01061 (gap), as in step 6 of reaction sequence 1.
4) D-Glyceraldehyde 3-phosphate <=> Glycerone phosphate. Reaction R01015 (JNG87_16000), as in step 5 of reaction sequence 1.
5) D-Glyceraldehyde 3-phosphate + Glycerone phosphate <=> D-Fructose 1,6-bisphosphate. Reaction R01068 (fbaA), as in step 4 of reaction sequence 1.
6) D-Fructose 1,6-bisphosphate => D-Fructose 6-phosphate. D-Fructose 1,6-bisphosphate + H2O <=> D-Fructose 6-phosphate + Orthophosphate (R00762, EC 3.1.3.11). Catalysed by fructose-1,6-bisphosphatase I: fbp (JNG87_13855).
7) D-Fructose 6-phosphate + D-Glyceraldehyde 3-phosphate <=> D-Erythrose 4-phosphate + D-Xylulose 5-phosphate. Reaction R01067.
8) D-Erythrose 4-phosphate + Glycerone phosphate => Sedoheptulose 1,7-bisphosphate. Sedoheptulose 1,7-bisphosphate <=> Glycerone phosphate + D-Erythrose 4-phosphate (R01829, EC 4.1.2.13). Catalysed by fructose-bisphosphate aldolase, class II: fbaA.
9) From the product of step 7: D-Erythrose 4-phosphate + D-Fructose 6-phosphate <=> Sedoheptulose 7-phosphate + D-Glyceraldehyde 3-phosphate. Sedoheptulose 7-phosphate + D-Glyceraldehyde 3-phosphate <=> D-Erythrose 4-phosphate + D-Fructose 6-phosphate (R08575, EC 2.2.1.2). Catalysed by transaldolase: fsa (JNG87_12905).
10) From the product of step 8: Sedoheptulose 1,7-bisphosphate => Sedoheptulose 7-phosphate. Reaction R01845.
11) Sedoheptulose 7-phosphate + D-Glyceraldehyde 3-phosphate <=> D-Ribose 5-phosphate + D-Xylulose 5-phosphate. Reaction R01641.
12) D-Ribose 5-phosphate <=> D-Ribulose 5-phosphate (R01056, EC 5.3.1.6). Catalysed by ribose 5-phosphate isomerase B: rpiB (JNG87_05180).
13) From the product of step 11: D-Xylulose 5-phosphate <=> D-Ribulose 5-phosphate. Reaction R01529.
14) D-Ribulose 5-phosphate => D-Ribulose 1,5-bisphosphate. Reaction R01523.

## Reaction sequence 5 (genes listed for only part of it)
1) beta-D-Glucose 6-phosphate => D-Glucono-1,5-lactone 6-phosphate. Reaction R02736 or R10907.
2) D-Glucono-1,5-lactone 6-phosphate => 6-Phospho-D-gluconate. D-Glucono-1,5-lactone 6-phosphate + H2O <=> 6-Phospho-D-gluconate (R02035, EC 3.1.1.31). Catalysed by 6-phosphogluconolactonase: pgl (JNG87_12565).
3) 6-Phospho-D-gluconate => D-Ribulose 5-phosphate. 6-Phospho-D-gluconate + NADP+ <=> D-Ribulose 5-phosphate + CO2 + NADPH + H+ (R01528, EC 1.1.1.44). Catalysed by 6-phosphogluconate dehydrogenase: gndA (JNG87_12555). Alternatively: 6-Phospho-D-gluconate + NAD+ <=> D-Ribulose 5-phosphate + CO2 + NADH + H+ (R10221, EC 1.1.1.343). Catalysed by 6-phosphogluconate dehydrogenase: gndA.
4) D-Ribulose 5-phosphate <=> D-Xylulose 5-phosphate. Reaction R01529.
5) From the product of step 3: D-Ribulose 5-phosphate <=> D-Ribose 5-phosphate. Reaction R01056 (rpiB), as in step 12 of reaction sequence 4.
6) D-Ribose 5-phosphate + D-Xylulose 5-phosphate <=> Sedoheptulose 7-phosphate + D-Glyceraldehyde 3-phosphate. Reaction R01641.
7) Sedoheptulose 7-phosphate + D-Glyceraldehyde 3-phosphate <=> D-Erythrose 4-phosphate + D-Fructose 6-phosphate. Reaction R08575 (fsa), as in step 9 of reaction sequence 4.
8) D-Erythrose 4-phosphate + D-Xylulose 5-phosphate <=> D-Fructose 6-phosphate + D-Glyceraldehyde 3-phosphate. Reaction R01067.
9) D-Fructose 6-phosphate <=> alpha-D-Glucose 6-phosphate. Reaction R13199 (pgi), as in step 2 of reaction sequence 1.
10) alpha-D-Glucose 6-phosphate <=> beta-D-Glucose 6-phosphate (R02739, EC 5.3.1.9). Catalysed by glucose-6-phosphate isomerase: pgi.

## Reaction sequence 6 (genes listed for only part of it)
1) 3-Phospho-D-glycerate => 3-Phosphonooxypyruvate. 3-Phospho-D-glycerate + NAD+ <=> 3-Phosphonooxypyruvate + NADH + H+ (R01513, EC 1.1.1.95). Catalysed by D-3-phosphoglycerate dehydrogenase / 2-oxoglutarate reductase: JNG87_17375.
2) 3-Phosphonooxypyruvate => O-Phospho-L-serine. O-Phospho-L-serine + 2-Oxoglutarate <=> 3-Phosphonooxypyruvate + L-Glutamate (R04173, EC 2.6.1.52). Catalysed by phosphoserine aminotransferase: serC (JNG87_06805).
3) O-Phospho-L-serine => L-Serine. Reaction R00582.

## Reaction sequence 7 (genes listed for only part of it)
1) Propanoyl-CoA => (S)-Methylmalonyl-CoA. Reaction R01859.
2) (S)-Methylmalonyl-CoA => (R)-Methylmalonyl-CoA. (R)-Methylmalonyl-CoA <=> (S)-Methylmalonyl-CoA (R02765, EC 5.1.99.1). Catalysed by methylmalonyl-CoA/ethylmalonyl-CoA epimerase: mce (JNG87_09365).
3) (R)-Methylmalonyl-CoA <=> Succinyl-CoA (R00833, EC 5.4.99.2). Catalysed by methylmalonyl-CoA mutase: scpA (JNG87_17780).

## Further reactions
Acetyl-CoA => Malonyl-CoA. ATP + Acetyl-CoA + HCO3- <=> ADP + Orthophosphate + Malonyl-CoA (R00742, EC 6.4.1.2). Catalysed by acetyl-CoA carboxylase, biotin carboxylase subunit: accC (JNG87_02730); acetyl-CoA carboxylase carboxyl transferase subunit beta: accD (JNG87_04840); acetyl-CoA carboxylase biotin carboxyl carrier protein: accB (JNG87_02725).
(S)-3-Hydroxybutanoyl-CoA <=> Acetoacetyl-CoA. (S)-3-Hydroxybutanoyl-CoA + NAD+ <=> Acetoacetyl-CoA + NADH + H+ (R01975, EC 1.1.1.35). Catalysed by 3-hydroxyacyl-CoA dehydrogenase: JNG87_06115.
Acetoacetyl-CoA <=> Acetyl-CoA. 2 Acetyl-CoA <=> CoA + Acetoacetyl-CoA (R00238, EC 2.3.1.9). Catalysed by acetyl-CoA C-acetyltransferase: JNG87_20145.
(2S)-Ethylmalonyl-CoA <=> (2R)-Ethylmalonyl-CoA (R09979, EC 5.1.99.1). Catalysed by methylmalonyl-CoA/ethylmalonyl-CoA epimerase: mce.
2-Oxoglutarate <=> Isocitrate. Isocitrate + NADP+ <=> 2-Oxoglutarate + CO2 + NADPH + H+ (R00267, EC 1.1.1.42). Catalysed by isocitrate dehydrogenase: JNG87_11575.
Acetate => Acetyl-CoA. ATP + Acetate + CoA <=> AMP + Diphosphate + Acetyl-CoA (R00235, EC 6.2.1.1). Catalysed by acetyl-CoA synthetase: acs (JNG87_10110).
5,10-Methylenetetrahydrofolate => 5-Methyltetrahydrofolate. 5-Methyltetrahydrofolate + NAD+ <=> 5,10-Methylenetetrahydrofolate + NADH + H+ (R07168, EC 1.5.1.54). Catalysed by methylenetetrahydrofolate reductase (NADH): metF (JNG87_20640).
Oxaloacetate => Phosphoenolpyruvate. ATP + Oxaloacetate <=> ADP + Phosphoenolpyruvate + CO2 (R00341, EC 4.1.1.49). Catalysed by phosphoenolpyruvate carboxykinase (ATP): pckA (JNG87_03150).
O-Acetyl-L-serine + Hydrogen sulfide => L-Cysteine. O-Acetyl-L-serine + Hydrogen sulfide <=> L-Cysteine + Acetate (R00897, EC 2.5.1.47). Catalysed by cysteine synthase: cysK (JNG87_18940).
Isocitrate => Glyoxylate. Isocitrate <=> Succinate + Glyoxylate (R00479, EC 4.1.3.1). Catalysed by isocitrate/methylisocitrate lyase: aceA (JNG87_00880).
(S)-Malate <=> Acetyl-CoA + Glyoxylate. (S)-Malate + CoA <=> Acetyl-CoA + H2O + Glyoxylate (R00472, EC 2.3.3.9). Catalysed by malate synthase: aceB (JNG87_00885).
Pyruvate => Acetyl-CoA. Pyruvate + CoA + NAD+ <=> Acetyl-CoA + CO2 + NADH + H+ (R00209, EC 1.2.1.104). Catalysed by pyruvate dehydrogenase E1 component subunit alpha: pdhA (JNG87_06465); dihydrolipoyl dehydrogenase: lpdA.
2-Oxoglutarate => Succinyl-CoA. 2-Oxoglutarate + CoA + NAD+ <=> Succinyl-CoA + CO2 + NADH + H+ (R08549, EC 1.2.1.105). Catalysed by dihydrolipoyl dehydrogenase: lpdA; 2-oxoglutarate dehydrogenase E2 component (dihydrolipoamide succinyltransferase): odhB.
alpha-D-Glucose 6-phosphate <=> beta-D-Fructose 6-phosphate (R02740, EC 5.3.1.9). Catalysed by glucose-6-phosphate isomerase: pgi.
L-Serine => Ammonia + Pyruvate. L-Serine <=> Pyruvate + Ammonia (R00220, EC 4.3.1.19). Catalysed by threonine dehydratase: ilvA (JNG87_15950).
D-Glucono-1,5-lactone => D-Gluconic acid. D-Glucono-1,5-lactone + H2O <=> D-Gluconic acid (R01519, EC 3.1.1.17). Catalysed by gluconolactonase: JNG87_11120.

This pathway is Carbon metabolism - Chryseobacterium cucumeris.
KEGG pathway ccuc01200
Class: Pathway map

Carbon metabolism is the most basic aspect of life. This map presents an overall view of central carbon metabolism, where the number of carbons is shown for each compound denoted by a circle, excluding a cofactor (CoA, CoM, THF, or THMPT) that is replaced by an asterisk. The map contains carbon utilization pathways of glycolysis (map00010), pentose phosphate pathway (map00030), and citrate cycle (map00020), and six known carbon fixation pathways (map00710 and map00720) as well as some pathways of methane metabolism (map00680). The six carbon fixation pathways are: (1) reductive pentose phosphate cycle (Calvin cycle) in plants and cyanobacteria that perform oxygenic photosynthesis, (2) reductive citrate cycle in photosynthetic green sulfur bacteria and some chemolithoautotrophs, (3) 3-hydroxypropionate bi-cycle in photosynthetic green nonsulfur bacteria, two variants of 4-hydroxybutyrate pathways in Crenarchaeota called (4) hydroxypropionate-hydroxybutyrate cycle and (5) dicarboxylate-hydroxybutyrate cycle, and (6) reductive acetyl-CoA pathway in methanogenic bacteria.

## Modules complete in this genome
Cysteine biosynthesis, serine => cysteine (M00021)
Citrate cycle, first carbon oxidation, oxaloacetate => 2-oxoglutarate (M00010)
Citrate cycle, second carbon oxidation, 2-oxoglutarate => oxaloacetate (M00011)
Glyoxylate cycle (M00012)
Glycolysis, core module involving three-carbon compounds (M00002)
Glycolysis (Embden-Meyerhof pathway), glucose => pyruvate (M00001)
Pentose phosphate pathway, non-oxidative phase, fructose-6P => ribose-5P (M00007)
Glycine cleavage system (M00621)
